One subsystem of Acidaminococcus intestini RyC MR95 (petemeng/metagenomics-best-practices), a genome-scale metabolic model of Acidaminococcus intestini: 4 reactions and 3 genes.
The model file names no subsystems; reactions are grouped by the subsystem or pathway that their identifiers have in BiGG, VMH, KEGG or MetaCyc, so a group may be only a fragment of its pathway.

1. 3-deoxy-D-manno-octulosonic acid transferase, EC 2.4.99.13
   CMP-3-deoxy-D-manno-octulosonate + KDO-lipid IV(A) ⇌ CMP + H+ + KDO(2)-lipid IV(A)  (cytosol)

2. 3-deoxy-D-manno-octulosonic-acid 8-phosphate synthease, reversible, EC 2.5.1.55
   D-Arabinose 5-phosphate + H2O + Phosphoenolpyruvate ⇌ 3-Deoxy-D-manno-octulosonate 8-phosphate + phosphate  (cytosol)
   Genes: 568816.8.peg.621

3. sedoheptulose 7-phosphate isomerase (reversible), EC 5.3.1.-
   Sedoheptulose 7-phosphate ⇌ D-Glycero-D-manno-heptose 7-phosphate  (cytosol)
   Genes: 568816.8.peg.826

4. dTDP-4-dehydrorhamnose reductase, reversible, EC 1.1.1.133
   dTDP-4-dehydro-6-deoxy-L-mannose(2-) + H+ + NADPH ⇌ dTDP-L-rhamnose + NADP+  (cytosol)
   Genes: 568816.8.peg.987

Genes: 568816.8.peg.621, 568816.8.peg.826, 568816.8.peg.987

Subsystem: Lipopolysaccharide biosynthesis